1155766.14 (emmamglass/PATHGENN): Arginine and proline metabolism
Organism: Enterococcus faecium Aus0004
18 reactions and 21 genes.
The model file names no subsystems; reactions are grouped by the subsystem or pathway that their identifiers have in BiGG, VMH, KEGG or MetaCyc, so a group may be only a fragment of its pathway.
The model names genes by KEGG entries, such as csci:HDCHBGLK_00892. These are probably homologs, not this organism's own genes.

reaction | equation | compartment | EC | gene rule | PMID
rxn28051_c: Carbamoyl-phosphate:L-ornithine carbamoyltransferase | Ornithine + Carbamoylphosphate => Citrulline + Phosphate + H+ | cytosol | 2.1.3.3 | csci:HDCHBGLK_00892 or stq:Spith_0607 or efc:EFAU004_01735 | -
rxn38142_c: 4-Guanidinobutanamide amidohydrolase | 4-Guanidinobutanamide + H2O => 4-Guanidinobutanoate + NH3 | cytosol | 3.5.1.4 | lagg:B0E33_10030 or vei:Veis_0353 or efc:EFAU004_00894 | -
rxn01374_c: Creatinine amidohydrolase | Creatinine + H2O <=> Creatine | cytosol | 3.5.2.10 | crs:FQB35_12790 | -
rxn05128_c: 4-(Glutamylamino)butanoate amidohydrolase | gamma-Glutamyl-GABA + H2O <=> GABA + L-Glutamate | cytosol | 3.5.1.94 | kqu:AVR78_13930 | -
rxn32253_c: L-erythro-4-Hydroxyglutamate:2-oxoglutarate aminotransferase | (2S,4R)-2-amino-4-hydroxypentanedioate + 2-Oxoglutarate <=> (2R)-2-hydroxy-4-oxopentanedioate + L-Glutamate | cytosol | 2.6.1.1, 2.6.1.23 | thq:T2812B_07765 | -
rxn38123_c: ATP-L-glutamate 5-phosphotransferase | ATP + L-Glutamate <=> L-Glutamyl 5-phosphate + ADP | cytosol | 2.7.2.11 | efc:EFAU004_02662 | -
rxn34567_c: Glutamate-5-Semialdehyde Dehydrogenase, Glyoxysome | NADPH + H+ + L-Glutamyl 5-phosphate => L-Glutamate5-semialdehyde + NADP + Phosphate | cytosol | 1.2.1.41 | efc:EFAU004_02663 | -
rxn33610_c: Amino-Acid N-Acetyltransferase | Acetyl-CoA + L-Glutamate => N-Acetyl-L-glutamate + CoA + H+ | cytosol | 2.3.1.1 | dsy:DSY1415 | -
rxn33448_c: ARGININE-DEIMINASE-RXN | L-Arginine + H2O => NH3 + Citrulline | cytosol | 3.5.3.6 | efc:EFAU004_01736 | -
rxn00002_c: Urea-1-carboxylate amidohydrolase | Allophanate + H2O + 3 H+ => 2 CO2 + 2 NH3 | cytosol | 3.5.1.54 | ndp:E2C04_14660 | -
rxn00471_c: L-Ornithine Ammonia-Lyase (Cyclizing; L-Proline-Forming) | Ornithine => L-Proline + NH3 | cytosol | 4.3.1.12 | efc:EFAU004_02090 or car:cauri_1343 | -
rxn38909_c: 1-pyrroline-5-carboxylate reductase | NADP + L-Proline <=> 1-Pyrroline-5-carboxylate + NADPH + 2 H+ | cytosol | 1.5.1.2 | efc:EFAU004_02640 | -
rxn38910_c: 1-pyrroline-5-carboxylate reductase | NAD + L-Proline <=> NADH + 2 H+ + 1-Pyrroline-5-carboxylate | cytosol | 1.5.1.2 | efc:EFAU004_02640 | -
rxn02090_c: Creatinine iminohydrolase | H2O + H+ + Creatinine <=> N-Methylhydantoin + NH3 | cytosol | 3.5.4.1, 3.5.4.21 | sfa:Sfla_2548 | -
rxn02281_c: N-Methylimidazolidine-2,4-dione amidohydrolase (ATP-hydrolysing) | N-Methylhydantoin + 2 H2O + ATP => N-Carbamoylsarcosine + ADP + Phosphate + 2 H+ | cytosol | 3.5.2.14 | efc:EFAU004_00268 | -
rxn30397_c: HPROa | trans-4-Hydroxy-L-proline + NAD <=> 3-Hydroxy-L-1-pyrroline-5-carboxylate + NADH + 2 H+ | cytosol | 1.5.1.2 | efc:EFAU004_02640 | -
rxn30398_c: L-hydroxyproline dehydrogenase (NADP) | NADP + trans-4-Hydroxy-L-proline <=> NADPH + 2 H+ + 3-Hydroxy-L-1-pyrroline-5-carboxylate | cytosol | 1.5.1.2 | efc:EFAU004_02640 | -
rxn00855_c: Acetyl-Coa:Putrescine N-Acetyltransferase | Putrescine + Acetyl-CoA => N-Acetylputrescine + CoA + H+ | cytosol | 2.3.1.57 | ful:C4N20_06050 or fnu:FN1057 | -